One subsystem of iPAE1146_1 (CMMrB/MetabolicNetworkCCBH4851), a genome-scale metabolic model of Pseudomonas aeruginosa PAO1: 17 reactions and 19 genes.

- FAD + Isovaleryl-CoA => FADH2 + Dimethylacryloyl-CoA in the cytoplasm. isovaleryl-coA dehydrogenase (EC 1.3.99.3, 1.3.99.10), encoded by liuA.
- Dimethylacryloyl-CoA + ATP + H2CO3 <=> H+ + Phosphate + ADP + 3-Methylglutaconyl-CoA in the cytoplasm. Methylcrotonoyl-CoA carboxylase (EC 6.4.1.4), encoded by liuB and liuD.
- HMG-CoA <=> H2O + 3-Methylglutaconyl-CoA in the cytoplasm. methylglutaconyl-CoA hydratase (EC 4.2.1.18), encoded by liuC.
- NAD + 3-Hydroxyisobutyrate <=> NADH + H+ + 3-Oxo-2-methylpropanoate in the cytoplasm. 3-hydroxyisobutyrate dehydrogenase (EC 1.1.1.31, 1.1.1.35), encoded by mmsB or PA0743 or PA2199.
- FAD + 2-Methylbutyryl-CoA => FADH2 + Tiglyl-CoA in the cytoplasm. Acyl-CoA dehydrogenase (2-Methylbutanoyl - trans-2-methylbut) (EC 1.3.8.7), encoded by PA0879.
- 2-methyl-3-hydroxy-butyryl-CoA <=> H2O + Tiglyl-CoA in the cytoplasm. 2-Methylprop-2-enoyl-CoA (2-Methylbut-2-enoyl-CoA) (EC 4.2.1.17), encoded by PA0744.
- NAD + 2-methyl-3-hydroxy-butyryl-CoA <=> NADH + H+ + 2-Methylacetoacetyl-CoA in the cytoplasm. 3-hydroxyacyl-CoA dehydrogenase (2-Methylacetoacetyl-CoA) (EC 1.1.1.35, 1.1.1.178), encoded by fabB.
- Acetyl-CoA + Propionyl-CoA <=> CoA + 2-Methylacetoacetyl-CoA in the cytoplasm. acetyl-CoA C-acyltransferase (2-Methyl-3-acetoacetyl-CoA) (EC 2.3.1.16), encoded by PA1736.
- 2-Oxoglutarate + L-Leucine <=> 4MOP + L-Glutamate in the cytoplasm. leucine transaminase (irreversible) (EC 2.6.1.42, 2.6.1.6, 2.6.1.67), encoded by phhC or PA3139 or ilvE.
- 2-Oxoglutarate + L-Isoleucine <=> L-Glutamate + 3MOP in the cytoplasm. isoleucine transaminase (EC 2.6.1.42), encoded by ilvE.
- 2-Oxoglutarate + L-Valine <=> L-Glutamate + 3-Methyl-2-oxobutanoate in the cytoplasm. valine transaminase (EC 2.6.1.42, 2.6.1.6), encoded by ilvE.
- H+ + Lipoamide + 3MOP => CO2 + S-(2-Methylbutanoyl)-dihydrolipoamide in the cytoplasm. 3-Methyl-2-oxopentanoate:lipoamide oxidoreductase(decarboxylating and acceptor-2-methylpropanoylating), encoded by bkdA1.
- 2-Methylbutyryl-CoA + Dihydrolipoamide <=> CoA + S-(2-Methylbutanoyl)-dihydrolipoamide in the cytoplasm. S-(2-Methylbutanoyl)-dihydrolipoamide (EC 2.3.1.168), encoded by sucB.
- H+ + 4MOP + Lipoamide => CO2 + S-(3-Methylbutanoyl)-dihydrolipoamide in the cytoplasm. 3-methyl-2-oxobutanoate dehydrogenase (2-methylpropanoyl-transferring)., encoded by bkdA1.
- Isovaleryl-CoA + Dihydrolipoamide <=> CoA + S-(3-Methylbutanoyl)-dihydrolipoamide in the cytoplasm. S-(3-Methylbutanoyl)-dihydrolipoamide (EC 2.3.1.168), encoded by sucB.
- H+ + Pyruvate + 2-Oxobutyrate => CO2 + 2-Aceto-2-hydroxybutanoate in the cytoplasm. 2-aceto-2-hydroxybutanoate synthase (EC 2.2.1.6), encoded by ilvH and ilvI.
- O2 + 2 2-Methylbutyryl-CoA => 2 H2O + 2 Tiglyl-CoA in the cytoplasm. acyl-CoA dehydrogenase (2-methylbutnoyl-CoA) (EC 1.3.99.2), encoded by PA5020.

Genes: liuA, mmsB, PA0743, PA2199, PA0879, fabB, phhC, PA3139, ilvE, liuB, liuD, ilvH, ilvI, PA0744, sucB, PA1736, liuC, bkdA1, PA5020

Subsystem: Valine, leucine and isoleucine degradation